Fatty acid metabolism - Bacillus infantis
KEGG pathway bif01212
Organism: Bacillus infantis (Prokaryotes > Bacteria > Bacilli > Bacillus)
The steps and any description are KEGG's general ones. This genome's genes are matched to them by orthology.
Class: Pathway map

## Fatty acid biosynthesis, elongation (module M00083, complete in this genome)
(1) Acetyl-[acyl-carrier protein] + Malonyl-[acyl-carrier protein] => Acetoacetyl-[acp]. Acetyl-[acyl-carrier protein] + Malonyl-[acyl-carrier protein] <=> Acetoacetyl-[acp] + CO2 + Acyl-carrier protein (R04355, EC 2.3.1.179). Catalysed by 3-oxoacyl-[acyl-carrier-protein] synthase II: N288_07565.
(2) Acetoacetyl-[acp] => (3R)-3-Hydroxybutanoyl-[acyl-carrier protein]. (3R)-3-Hydroxybutanoyl-[acyl-carrier protein] + NADP+ <=> Acetoacetyl-[acp] + NADPH + H+ (R04533, EC 1.1.1.100). Catalysed by 3-oxoacyl-[acyl-carrier protein] reductase: N288_02905, N288_07180, N288_08550, N288_09495, fabG (N288_10105), N288_14765, fabG (N288_16025), N288_25105.
(3) (3R)-3-Hydroxybutanoyl-[acyl-carrier protein] => But-2-enoyl-[acyl-carrier protein]. (3R)-3-Hydroxybutanoyl-[acyl-carrier protein] <=> But-2-enoyl-[acyl-carrier protein] + H2O (R04428, EC 4.2.1.59). Catalysed by 3-hydroxyacyl-[acyl-carrier-protein] dehydratase: N288_23530.
(4) But-2-enoyl-[acyl-carrier protein] => Butyryl-[acp]. Butyryl-[acp] + NAD+ <=> But-2-enoyl-[acyl-carrier protein] + NADH + H+ (R04429, EC 1.3.1.9). Catalysed by enoyl-[acyl-carrier protein] reductase I: N288_07750; enoyl-[acyl-carrier protein] reductase II: N288_11485. Alternatively: Butyryl-[acp] + NADP+ <=> But-2-enoyl-[acyl-carrier protein] + NADPH + H+ (R04430, EC 1.3.1.10, 1.3.1.104). Catalysed by enoyl-[acyl-carrier protein] reductase I: N288_07750; enoyl-[acyl-carrier protein] reductase III: N288_05665.
(5) Butyryl-[acp] + Malonyl-[acyl-carrier protein] => 3-Oxohexanoyl-[acp]. Butyryl-[acp] + Malonyl-[acyl-carrier protein] <=> 3-Oxohexanoyl-[acp] + CO2 + Acyl-carrier protein (R04952, EC 2.3.1.179). Catalysed by 3-oxoacyl-[acyl-carrier-protein] synthase II: N288_07565.
(6) 3-Oxohexanoyl-[acp] => (3R)-3-Hydroxyhexanoyl-[acyl-carrier protein]. (3R)-3-Hydroxyhexanoyl-[acyl-carrier protein] + NADP+ <=> 3-Oxohexanoyl-[acp] + NADPH + H+ (R04953, EC 1.1.1.100). Catalysed by 3-oxoacyl-[acyl-carrier protein] reductase: N288_02905, N288_07180, N288_08550, N288_09495, fabG, N288_14765, N288_25105.
(7) (3R)-3-Hydroxyhexanoyl-[acyl-carrier protein] => trans-Hex-2-enoyl-[acp]. (3R)-3-Hydroxyhexanoyl-[acyl-carrier protein] <=> trans-Hex-2-enoyl-[acp] + H2O (R04954, EC 4.2.1.59). Catalysed by 3-hydroxyacyl-[acyl-carrier-protein] dehydratase: N288_23530.
(8) trans-Hex-2-enoyl-[acp] => Hexanoyl-[acp]. Hexanoyl-[acp] + NAD+ <=> trans-Hex-2-enoyl-[acp] + NADH + H+ (R04955, EC 1.3.1.9). Catalysed by enoyl-[acyl-carrier protein] reductase I: N288_07750; enoyl-[acyl-carrier protein] reductase II: N288_11485. Alternatively: Hexanoyl-[acp] + NADP+ <=> trans-Hex-2-enoyl-[acp] + NADPH + H+ (R04956, EC 1.3.1.10, 1.3.1.104). Catalysed by enoyl-[acyl-carrier protein] reductase I: N288_07750; enoyl-[acyl-carrier protein] reductase III: N288_05665.
(9) Hexanoyl-[acp] + Malonyl-[acyl-carrier protein] => 3-Oxooctanoyl-[acp]. Hexanoyl-[acp] + Malonyl-[acyl-carrier protein] <=> 3-Oxooctanoyl-[acp] + CO2 + Acyl-carrier protein (R04957, EC 2.3.1.179). Catalysed by 3-oxoacyl-[acyl-carrier-protein] synthase II: N288_07565.
(10) 3-Oxooctanoyl-[acp] => (3R)-3-Hydroxyoctanoyl-[acyl-carrier protein]. (3R)-3-Hydroxyoctanoyl-[acyl-carrier protein] + NADP+ <=> 3-Oxooctanoyl-[acp] + NADPH + H+ (R04536, EC 1.1.1.100). Catalysed by 3-oxoacyl-[acyl-carrier protein] reductase: N288_02905, N288_07180, N288_08550, N288_09495, fabG, N288_14765, N288_25105.
(11) (3R)-3-Hydroxyoctanoyl-[acyl-carrier protein] => trans-Oct-2-enoyl-[acp]. (3R)-3-Hydroxyoctanoyl-[acyl-carrier protein] <=> trans-Oct-2-enoyl-[acp] + H2O (R04537, EC 4.2.1.59). Catalysed by 3-hydroxyacyl-[acyl-carrier-protein] dehydratase: N288_23530.
(12) trans-Oct-2-enoyl-[acp] => Octanoyl-[acp]. Octanoyl-[acp] + NAD+ <=> trans-Oct-2-enoyl-[acp] + NADH + H+ (R04958, EC 1.3.1.9). Catalysed by enoyl-[acyl-carrier protein] reductase I: N288_07750; enoyl-[acyl-carrier protein] reductase II: N288_11485. Alternatively: Octanoyl-[acp] + NADP+ <=> trans-Oct-2-enoyl-[acp] + NADPH + H+ (R04959, EC 1.3.1.10, 1.3.1.104). Catalysed by enoyl-[acyl-carrier protein] reductase I: N288_07750; enoyl-[acyl-carrier protein] reductase III: N288_05665.
(13) Octanoyl-[acp] + Malonyl-[acyl-carrier protein] => 3-Oxodecanoyl-[acp]. Octanoyl-[acp] + Malonyl-[acyl-carrier protein] <=> 3-Oxodecanoyl-[acp] + CO2 + Acyl-carrier protein (R04960, EC 2.3.1.179). Catalysed by 3-oxoacyl-[acyl-carrier-protein] synthase II: N288_07565.
(14) 3-Oxodecanoyl-[acp] => (3R)-3-Hydroxydecanoyl-[acyl-carrier protein]. (3R)-3-Hydroxydecanoyl-[acyl-carrier protein] + NADP+ <=> 3-Oxodecanoyl-[acp] + NADPH (R04534, EC 1.1.1.100). Catalysed by 3-oxoacyl-[acyl-carrier protein] reductase: N288_02905, N288_07180, N288_08550, N288_09495, fabG, N288_14765, N288_25105.
(15) (3R)-3-Hydroxydecanoyl-[acyl-carrier protein] => trans-Dec-2-enoyl-[acp]. (3R)-3-Hydroxydecanoyl-[acyl-carrier protein] <=> trans-Dec-2-enoyl-[acp] + H2O (R04535, EC 4.2.1.59). Catalysed by 3-hydroxyacyl-[acyl-carrier-protein] dehydratase: N288_23530.
(16) trans-Dec-2-enoyl-[acp] => Decanoyl-[acp]. Decanoyl-[acp] + NAD+ <=> trans-Dec-2-enoyl-[acp] + NADH + H+ (R04961, EC 1.3.1.9). Catalysed by enoyl-[acyl-carrier protein] reductase I: N288_07750; enoyl-[acyl-carrier protein] reductase II: N288_11485. Alternatively: Decanoyl-[acp] + NADP+ <=> trans-Dec-2-enoyl-[acp] + NADPH + H+ (R04962, EC 1.3.1.10, 1.3.1.104). Catalysed by enoyl-[acyl-carrier protein] reductase I: N288_07750; enoyl-[acyl-carrier protein] reductase III: N288_05665.
(17) Decanoyl-[acp] + Malonyl-[acyl-carrier protein] => 3-Oxododecanoyl-[acp]. Decanoyl-[acp] + Malonyl-[acyl-carrier protein] <=> 3-Oxododecanoyl-[acp] + CO2 + Acyl-carrier protein (R04963, EC 2.3.1.179). Catalysed by 3-oxoacyl-[acyl-carrier-protein] synthase II: N288_07565.
(18) 3-Oxododecanoyl-[acp] => (3R)-3-Hydroxydodecanoyl-[acyl-carrier protein]. (3R)-3-Hydroxydodecanoyl-[acyl-carrier protein] + NADP+ <=> 3-Oxododecanoyl-[acp] + NADPH + H+ (R04964, EC 1.1.1.100). Catalysed by 3-oxoacyl-[acyl-carrier protein] reductase: N288_02905, N288_07180, N288_08550, N288_09495, fabG, N288_14765, N288_25105.
(19) (3R)-3-Hydroxydodecanoyl-[acyl-carrier protein] => trans-Dodec-2-enoyl-[acp]. (3R)-3-Hydroxydodecanoyl-[acyl-carrier protein] <=> trans-Dodec-2-enoyl-[acp] + H2O (R04965, EC 4.2.1.59). Catalysed by 3-hydroxyacyl-[acyl-carrier-protein] dehydratase: N288_23530.
(20) trans-Dodec-2-enoyl-[acp] => Dodecanoyl-[acyl-carrier protein]. Dodecanoyl-[acyl-carrier protein] + NAD+ <=> trans-Dodec-2-enoyl-[acp] + NADH + H+ (R04724, EC 1.3.1.9). Catalysed by enoyl-[acyl-carrier protein] reductase I: N288_07750; enoyl-[acyl-carrier protein] reductase II: N288_11485. Alternatively: Dodecanoyl-[acyl-carrier protein] + NADP+ <=> trans-Dodec-2-enoyl-[acp] + NADPH + H+ (R04725, EC 1.3.1.10, 1.3.1.104). Catalysed by enoyl-[acyl-carrier protein] reductase I: N288_07750; enoyl-[acyl-carrier protein] reductase III: N288_05665.
(21) Dodecanoyl-[acyl-carrier protein] + Malonyl-[acyl-carrier protein] => 3-Oxotetradecanoyl-[acp]. Dodecanoyl-[acyl-carrier protein] + Malonyl-[acyl-carrier protein] <=> 3-Oxotetradecanoyl-[acp] + CO2 + Acyl-carrier protein (R04726, EC 2.3.1.179). Catalysed by 3-oxoacyl-[acyl-carrier-protein] synthase II: N288_07565.
(22) 3-Oxotetradecanoyl-[acp] => (3R)-3-Hydroxytetradecanoyl-[acyl-carrier protein]. (3R)-3-Hydroxytetradecanoyl-[acyl-carrier protein] + NADP+ <=> 3-Oxotetradecanoyl-[acp] + NADPH + H+ (R04566, EC 1.1.1.100). Catalysed by 3-oxoacyl-[acyl-carrier protein] reductase: N288_02905, N288_07180, N288_08550, N288_09495, fabG, N288_14765, N288_25105.
(23) (3R)-3-Hydroxytetradecanoyl-[acyl-carrier protein] => trans-Tetradec-2-enoyl-[acp]. (3R)-3-Hydroxytetradecanoyl-[acyl-carrier protein] <=> trans-Tetradec-2-enoyl-[acp] + H2O (R04568, EC 4.2.1.59). Catalysed by 3-hydroxyacyl-[acyl-carrier-protein] dehydratase: N288_23530.
(24) trans-Tetradec-2-enoyl-[acp] => Tetradecanoyl-[acp]. Tetradecanoyl-[acp] + NAD+ <=> trans-Tetradec-2-enoyl-[acp] + NADH + H+ (R04966, EC 1.3.1.9). Catalysed by enoyl-[acyl-carrier protein] reductase I: N288_07750; enoyl-[acyl-carrier protein] reductase II: N288_11485. Alternatively: Tetradecanoyl-[acp] + NADP+ <=> trans-Tetradec-2-enoyl-[acp] + NADPH + H+ (R04967, EC 1.3.1.10, 1.3.1.104). Catalysed by enoyl-[acyl-carrier protein] reductase I: N288_07750; enoyl-[acyl-carrier protein] reductase III: N288_05665.
(25) Tetradecanoyl-[acp] + Malonyl-[acyl-carrier protein] => 3-Oxohexadecanoyl-[acp]. Tetradecanoyl-[acp] + Malonyl-[acyl-carrier protein] <=> 3-Oxohexadecanoyl-[acp] + CO2 + Acyl-carrier protein (R04968, EC 2.3.1.179). Catalysed by 3-oxoacyl-[acyl-carrier-protein] synthase II: N288_07565.
(26) 3-Oxohexadecanoyl-[acp] => (3R)-3-Hydroxypalmitoyl-[acyl-carrier protein]. (3R)-3-Hydroxypalmitoyl-[acyl-carrier protein] + NADP+ <=> 3-Oxohexadecanoyl-[acp] + NADPH + H+ (R04543, EC 1.1.1.100). Catalysed by 3-oxoacyl-[acyl-carrier protein] reductase: N288_02905, N288_07180, N288_08550, N288_09495, fabG, N288_14765, N288_25105.
(27) (3R)-3-Hydroxypalmitoyl-[acyl-carrier protein] => trans-Hexadec-2-enoyl-[acp]. (3R)-3-Hydroxypalmitoyl-[acyl-carrier protein] <=> trans-Hexadec-2-enoyl-[acp] + H2O (R04544, EC 4.2.1.59). Catalysed by 3-hydroxyacyl-[acyl-carrier-protein] dehydratase: N288_23530.
(28) trans-Hexadec-2-enoyl-[acp] => Hexadecanoyl-[acp]. Hexadecanoyl-[acp] + NAD+ <=> trans-Hexadec-2-enoyl-[acp] + NADH + H+ (R04969, EC 1.3.1.9). Catalysed by enoyl-[acyl-carrier protein] reductase I: N288_07750; enoyl-[acyl-carrier protein] reductase II: N288_11485. Alternatively: Hexadecanoyl-[acp] + NADP+ <=> trans-Hexadec-2-enoyl-[acp] + NADPH + H+ (R04970, EC 1.3.1.10, 1.3.1.104). Catalysed by enoyl-[acyl-carrier protein] reductase I: N288_07750; enoyl-[acyl-carrier protein] reductase III: N288_05665.

## beta-Oxidation (module M00087, complete in this genome)
(1) Palmitoyl-CoA => trans-Hexadec-2-enoyl-CoA. Palmitoyl-CoA + FAD <=> trans-Hexadec-2-enoyl-CoA + FADH2 (R01279, EC 1.3.8.7). Catalysed by acyl-CoA dehydrogenase: N288_07805, N288_11575.
(2) trans-Hexadec-2-enoyl-CoA <=> (S)-3-Hydroxyhexadecanoyl-CoA. (S)-3-Hydroxyhexadecanoyl-CoA <=> trans-Hexadec-2-enoyl-CoA + H2O (R04738, EC 4.2.1.17). Catalysed by enoyl-CoA hydratase: N288_19405.
(3) (S)-3-Hydroxyhexadecanoyl-CoA <=> 3-Oxopalmitoyl-CoA. (S)-3-Hydroxyhexadecanoyl-CoA + NAD+ <=> 3-Oxopalmitoyl-CoA + NADH + H+ (R04737, EC 1.1.1.35). Catalysed by 3-hydroxyacyl-CoA dehydrogenase: N288_05050; 3-hydroxyacyl-CoA dehydrogenase: N288_21215.
(4) 3-Oxopalmitoyl-CoA <=> Tetradecanoyl-CoA + Acetyl-CoA. Tetradecanoyl-CoA + Acetyl-CoA <=> CoA + 3-Oxopalmitoyl-CoA (R03991, EC 2.3.1.16). Catalysed by acetyl-CoA acyltransferase: N288_11580, N288_21210.
(5) Tetradecanoyl-CoA => trans-Tetradec-2-enoyl-CoA. Tetradecanoyl-CoA + FAD <=> trans-Tetradec-2-enoyl-CoA + FADH2 (R03990, EC 1.3.8.7). Catalysed by acyl-CoA dehydrogenase: N288_07805, N288_11575.
(6) trans-Tetradec-2-enoyl-CoA <=> (S)-3-Hydroxytetradecanoyl-CoA. (S)-3-Hydroxytetradecanoyl-CoA <=> trans-Tetradec-2-enoyl-CoA + H2O (R04740, EC 4.2.1.17). Catalysed by enoyl-CoA hydratase: N288_19405.
(7) (S)-3-Hydroxytetradecanoyl-CoA <=> 3-Oxotetradecanoyl-CoA. (S)-3-Hydroxytetradecanoyl-CoA + NAD+ <=> 3-Oxotetradecanoyl-CoA + NADH (R04739, EC 1.1.1.35). Catalysed by 3-hydroxyacyl-CoA dehydrogenase: N288_05050; 3-hydroxyacyl-CoA dehydrogenase: N288_21215.
(8) 3-Oxotetradecanoyl-CoA <=> Lauroyl-CoA + Acetyl-CoA. Lauroyl-CoA + Acetyl-CoA <=> CoA + 3-Oxotetradecanoyl-CoA (R03858, EC 2.3.1.16). Catalysed by acetyl-CoA acyltransferase: N288_11580, N288_21210.
(9) Lauroyl-CoA => 2-trans-Dodecenoyl-CoA. Lauroyl-CoA + FAD <=> 2-trans-Dodecenoyl-CoA + FADH2 (R03857, EC 1.3.8.7). Catalysed by acyl-CoA dehydrogenase: N288_07805, N288_11575.
(10) 2-trans-Dodecenoyl-CoA <=> (S)-3-Hydroxydodecanoyl-CoA. (S)-3-Hydroxydodecanoyl-CoA <=> 2-trans-Dodecenoyl-CoA + H2O (R04170, EC 4.2.1.17). Catalysed by enoyl-CoA hydratase: N288_19405.
(11) (S)-3-Hydroxydodecanoyl-CoA <=> 3-Oxododecanoyl-CoA. (S)-3-Hydroxydodecanoyl-CoA + NAD+ <=> 3-Oxododecanoyl-CoA + NADH + H+ (R04741, EC 1.1.1.35). Catalysed by 3-hydroxyacyl-CoA dehydrogenase: N288_05050; 3-hydroxyacyl-CoA dehydrogenase: N288_21215.
(12) 3-Oxododecanoyl-CoA <=> Decanoyl-CoA + Acetyl-CoA. Decanoyl-CoA + Acetyl-CoA <=> CoA + 3-Oxododecanoyl-CoA (R04742, EC 2.3.1.16). Catalysed by acetyl-CoA acyltransferase: N288_11580, N288_21210.
(13) Decanoyl-CoA => trans-Dec-2-enoyl-CoA. Decanoyl-CoA + FAD <=> trans-Dec-2-enoyl-CoA + FADH2 (R04754, EC 1.3.8.7). Catalysed by acyl-CoA dehydrogenase: N288_07805, N288_11575.
(14) trans-Dec-2-enoyl-CoA <=> (S)-Hydroxydecanoyl-CoA. (S)-Hydroxydecanoyl-CoA <=> trans-Dec-2-enoyl-CoA + H2O (R04744, EC 4.2.1.17). Catalysed by enoyl-CoA hydratase: N288_19405.
(15) (S)-Hydroxydecanoyl-CoA <=> 3-Oxodecanoyl-CoA. (S)-Hydroxydecanoyl-CoA + NAD+ <=> 3-Oxodecanoyl-CoA + NADH + H+ (R04743, EC 1.1.1.35). Catalysed by 3-hydroxyacyl-CoA dehydrogenase: N288_05050; 3-hydroxyacyl-CoA dehydrogenase: N288_21215.
(16) 3-Oxodecanoyl-CoA <=> Octanoyl-CoA + Acetyl-CoA. Octanoyl-CoA + Acetyl-CoA <=> CoA + 3-Oxodecanoyl-CoA (R03778, EC 2.3.1.16). Catalysed by acetyl-CoA acyltransferase: N288_11580, N288_21210.
(17) Octanoyl-CoA => trans-Oct-2-enoyl-CoA. Octanoyl-CoA + FAD <=> trans-Oct-2-enoyl-CoA + FADH2 (R03777, EC 1.3.8.7). Catalysed by acyl-CoA dehydrogenase: N288_07805, N288_11575.
(18) trans-Oct-2-enoyl-CoA <=> (S)-3-Hydroxyoctanoyl-CoA. (S)-3-Hydroxyoctanoyl-CoA <=> trans-Oct-2-enoyl-CoA + H2O (R04746, EC 4.2.1.17). Catalysed by enoyl-CoA hydratase: N288_19405.
(19) (S)-3-Hydroxyoctanoyl-CoA <=> 3-Oxooctanoyl-CoA. (S)-3-Hydroxyoctanoyl-CoA + NAD+ <=> 3-Oxooctanoyl-CoA + NADH + H+ (R04745, EC 1.1.1.35). Catalysed by 3-hydroxyacyl-CoA dehydrogenase: N288_05050; 3-hydroxyacyl-CoA dehydrogenase: N288_21215.
(20) 3-Oxooctanoyl-CoA <=> Hexanoyl-CoA + Acetyl-CoA. Hexanoyl-CoA + Acetyl-CoA <=> CoA + 3-Oxooctanoyl-CoA (R04747, EC 2.3.1.16). Catalysed by acetyl-CoA acyltransferase: N288_11580, N288_21210.
(21) Hexanoyl-CoA => trans-Hex-2-enoyl-CoA. Hexanoyl-CoA + FAD <=> trans-Hex-2-enoyl-CoA + FADH2 (R04751, EC 1.3.8.1, 1.3.8.7). Catalysed by butyryl-CoA dehydrogenase: N288_23935; acyl-CoA dehydrogenase: N288_07805, N288_11575.
(22) trans-Hex-2-enoyl-CoA <=> (S)-Hydroxyhexanoyl-CoA. Reaction R04749. No gene is listed for this step.
(23) (S)-Hydroxyhexanoyl-CoA <=> 3-Oxohexanoyl-CoA. (S)-Hydroxyhexanoyl-CoA + NAD+ <=> 3-Oxohexanoyl-CoA + NADH + H+ (R04748, EC 1.1.1.35). Catalysed by 3-hydroxyacyl-CoA dehydrogenase: N288_05050; 3-hydroxyacyl-CoA dehydrogenase: N288_21215.
(24) 3-Oxohexanoyl-CoA <=> Butanoyl-CoA + Acetyl-CoA. Acetyl-CoA + Butanoyl-CoA <=> CoA + 3-Oxohexanoyl-CoA (R01177, EC 2.3.1.16, 2.3.1.9). Catalysed by acetyl-CoA C-acetyltransferase: N288_07185, N288_17535, N288_23950; acetyl-CoA acyltransferase: N288_11580, N288_21210.
(25) Butanoyl-CoA <=> Crotonoyl-CoA. Butanoyl-CoA + FAD <=> FADH2 + Crotonoyl-CoA (R01175, EC 1.3.8.1, 1.3.8.7). Catalysed by butyryl-CoA dehydrogenase: N288_23935; acyl-CoA dehydrogenase: N288_07805, N288_11575.
(26) Crotonoyl-CoA <=> (S)-3-Hydroxybutanoyl-CoA. (S)-3-Hydroxybutanoyl-CoA <=> Crotonoyl-CoA + H2O (R03026, EC 4.2.1.17). Catalysed by enoyl-CoA hydratase: N288_19405.
(27) (S)-3-Hydroxybutanoyl-CoA <=> Acetoacetyl-CoA. (S)-3-Hydroxybutanoyl-CoA + NAD+ <=> Acetoacetyl-CoA + NADH + H+ (R01975, EC 1.1.1.35). Catalysed by 3-hydroxyacyl-CoA dehydrogenase: N288_05050; 3-hydroxyacyl-CoA dehydrogenase: N288_21215.
(28) Acetoacetyl-CoA <=> Acetyl-CoA. 2 Acetyl-CoA <=> CoA + Acetoacetyl-CoA (R00238, EC 2.3.1.16, 2.3.1.9). Catalysed by acetyl-CoA C-acetyltransferase: N288_07185, N288_17535, N288_23950; acetyl-CoA acyltransferase: N288_11580, N288_21210.

## Fatty acid biosynthesis, initiation (module M00082, complete in this genome)
(1) Acetyl-CoA => Malonyl-CoA. ATP + Acetyl-CoA + HCO3- <=> ADP + Orthophosphate + Malonyl-CoA (R00742, EC 6.4.1.2). Catalysed by acetyl-CoA carboxylase, biotin carboxylase subunit: N288_09110, N288_17840; acetyl-CoA carboxylase carboxyl transferase subunit alpha: N288_19645; acetyl-CoA carboxylase carboxyl transferase subunit beta: N288_19650; acetyl-CoA carboxylase biotin carboxyl carrier protein: N288_09115, N288_17845.
(2) Malonyl-CoA => Malonyl-[acyl-carrier protein]. Malonyl-CoA + Acyl-carrier protein <=> CoA + Malonyl-[acyl-carrier protein] (R01626, EC 2.3.1.39). Catalysed by [acyl-carrier-protein] S-malonyltransferase: N288_09490.
(3) From the substrate of step 1: Acetyl-CoA => Acetyl-[acyl-carrier protein]. Reaction R01624. No gene is listed for this step.
(4) Acetyl-[acyl-carrier protein] + Malonyl-[acyl-carrier protein] => Acetoacetyl-[acp]. Reaction R04355 (N288_07565), as in step 1 of module M00083.
  Alternative to steps 3-4: Acetyl-CoA + Malonyl-[acyl-carrier protein] => Acetoacetyl-[acp]. Acetyl-CoA + Malonyl-[acyl-carrier protein] <=> Acetoacetyl-[acp] + CoA + CO2 (R10707, EC 2.3.1.180). Catalysed by 3-oxoacyl-[acyl-carrier-protein] synthase III: N288_07170, N288_07560.

## Further reactions
  Hexadecanoic acid => Palmitoyl-CoA. ATP + Hexadecanoic acid + CoA <=> AMP + Palmitoyl-CoA + Diphosphate (R01280, EC 6.2.1.3). Catalysed by long-chain-fatty-acid---CoA ligase: N288_07035, N288_07815, N288_19415.
  Hexadecanoyl-[acp] => 3-Oxostearoyl-[acp]. Hexadecanoyl-[acp] + Malonyl-[acyl-carrier protein] <=> 3-Oxostearoyl-[acp] + Acyl-carrier protein + CO2 (R07762, EC 2.3.1.179). Catalysed by 3-oxoacyl-[acyl-carrier-protein] synthase II: N288_07565.
  3-Oxostearoyl-[acp] => (3R)-3-Hydroxyoctadecanoyl-[acyl-carrier protein]. 3-Oxostearoyl-[acp] + NADPH + H+ <=> (3R)-3-Hydroxyoctadecanoyl-[acyl-carrier protein] + NADP+ (R07763, EC 1.1.1.100). Catalysed by 3-oxoacyl-[acyl-carrier protein] reductase: N288_02905, N288_07180, N288_08550, N288_09495, fabG, N288_14765, N288_25105.
  (3R)-3-Hydroxyoctadecanoyl-[acyl-carrier protein] => (2E)-Octadecenoyl-[acp]. (3R)-3-Hydroxyoctadecanoyl-[acyl-carrier protein] <=> (2E)-Octadecenoyl-[acp] + H2O (R07764, EC 2.3.1.-, 4.2.1.-). Catalysed by 3-hydroxyacyl-[acyl-carrier-protein] dehydratase: N288_23530.
  (2E)-Octadecenoyl-[acp] => Octadecanoyl-[acyl-carrier protein]. (2E)-Octadecenoyl-[acp] + NADH + H+ <=> Octadecanoyl-[acyl-carrier protein] + NAD+ (R07765, EC 1.3.1.9). Catalysed by enoyl-[acyl-carrier protein] reductase I: N288_07750; enoyl-[acyl-carrier protein] reductase II: N288_11485.

## Modules complete in this genome
  beta-Oxidation, acyl-CoA synthesis (M00086)
  Fatty acid biosynthesis, initiation (M00082)
  Fatty acid biosynthesis, elongation (M00083)
  beta-Oxidation (M00087)
